One subsystem of lane122s000720_shovill (franciscozorrilla/soil_auxo), a genome-scale metabolic model of an organism or community that the file does not name: 25 reactions and 9 genes.
The model file names no subsystems; reactions are grouped by the subsystem or pathway that their identifiers have in BiGG, VMH, KEGG or MetaCyc, so a group may be only a fragment of its pathway.

1. L-alanyl-gamma-L-glutamate peptidase, EC 3.4.13.18
   L-alanine-L-glutamate + H2O -> L-Alanine + L-Glutamate  (cytosol)
   Genes: contig00001_1574
   Rhea 29335, 29336; MetaNetX MNXR101011

2. Murein D,D-endopeptidase (murein5px4p) (periplasm)
   H2O + Two disacharide linked murein units, pentapeptide crosslinked tetrapeptide (A2pm->D-ala) (middle of chain) -> Two linked disacharide pentapeptide and tetrapeptide murein units (uncrosslinked, middle of chain)  (periplasm)
   Genes: contig00001_996
   MetaNetX MNXR101436

3. Murein D,D-endopeptidase (murein4px4px4p) (periplasm)
   H2O + Three disacharide linked murein units (tetrapeptide crosslinked tetrapeptide (A2pm->D-ala) & tetrapeptide corsslinked tetrapeptide (A2pm->D-ala)) (middle of chain) -> Three disacharide linked murein units (tetrapeptide crosslinked tetrapeptide (A2pm->D-ala), one uncrosslinked tetrapaptide) (middle of chain)  (periplasm)
   Genes: contig00001_996
   MetaNetX MNXR143211

4. Murein lytic transglycosylase (murein4px4p4p) (periplasm)
   Three disacharide linked murein units (tetrapeptide crosslinked tetrapeptide (A2pm->D-ala), one uncrosslinked tetrapaptide) (middle of chain) -> N-Acetyl-D-glucosamine(anhydrous)N-Acetylmuramyl-tetrapeptide + Two disacharide linked murein units, tetrapeptide corsslinked tetrapeptide (A2pm->D-ala) (middle of chain)  (periplasm)
   Genes: contig00001_280
   MetaNetX MNXR143248

5. N-Acetyl-D-glucosamine(anhydrous)N-Acetylmuramyl-tetrapeptide amidase (periplasm)
   N-Acetyl-D-glucosamine(anhydrous)N-Acetylmuramyl-tetrapeptide + H2O -> L-alanine-D-glutamate-meso-2,6-diaminoheptanedioate-D-alanine + N-Acetyl-D-glucosamine(anhydrous)N-Acetylmuramic acid  (periplasm)
   MetaNetX MNXR95546

6. Tetrapeptide (LalaDgluMdapDala) transport via ABC system (periplasm)
   L-alanine-D-glutamate-meso-2,6-diaminoheptanedioate-D-alanine [periplasm] + ATP [cytosol] + H2O [cytosol] -> L-alanine-D-glutamate-meso-2,6-diaminoheptanedioate-D-alanine [cytosol] + ADP [cytosol] + H+ [cytosol] + Phosphate [cytosol]
   Genes: (contig00001_265 and contig00001_436) or (contig00001_177 and contig00001_265 and contig00001_436)
   MetaNetX MNXR95050

7. Tetrapeptide L,D-carboxypeptidase
   L-alanine-D-glutamate-meso-2,6-diaminoheptanedioate-D-alanine + H2O -> L-alanine-D-glutamate-meso-2,6-diaminoheptanedioate + D-Alanine  (cytosol)
   Genes: contig00001_433
   MetaNetX MNXR95049

8. UDP-N-acetylmuramate:L-alanyl-gamma-D-glutamyl-meso-diaminopimelate ligase
   L-alanine-D-glutamate-meso-2,6-diaminoheptanedioate + ATP + UDP-N-acetylmuramate -> ADP + H+ + Phosphate + UDP-N-acetylmuramoyl-L-alanyl-D-gamma-glutamyl-meso-2,6-diaminopimelate  (cytosol)
   MetaNetX MNXR143440

9. UDP-N-acetylmuramate:L-alanyl-gamma-D-glutamyl-meso-diaminopimelate-D-alanine ligase
   L-alanine-D-glutamate-meso-2,6-diaminoheptanedioate-D-alanine + ATP + UDP-N-acetylmuramate -> ADP + H+ + Phosphate + UDP-N-acetylmuramoyl-L-alanyl-D-gamma-glutamyl-meso-2,6-diaminopimelate-D-alanine  (cytosol)
   MetaNetX MNXR143441

10. UDP-N-acetylmuramoyl-L-alanyl-D-gamma-glutamyl-meso-2,6-diaminopimelate-D-alanine L,D-carboxypeptidase
   H2O + UDP-N-acetylmuramoyl-L-alanyl-D-gamma-glutamyl-meso-2,6-diaminopimelate-D-alanine -> D-Alanine + UDP-N-acetylmuramoyl-L-alanyl-D-gamma-glutamyl-meso-2,6-diaminopimelate  (cytosol)
   Genes: contig00001_433
   MetaNetX MNXR105116

11. GlcNAc-anhMurNAc tetrapeptide transport in via proton symport (periplasm)
   N-Acetyl-D-glucosamine(anhydrous)N-Acetylmuramyl-tetrapeptide [periplasm] + H+ [periplasm] -> N-Acetyl-D-glucosamine(anhydrous)N-Acetylmuramyl-tetrapeptide [cytosol] + H+ [cytosol]
   MetaNetX MNXR95549

12. N-Acetyl-D-glucosamine(anhydrous)N-Acetylmuramyl-tetrapeptide L,D-carboxypeptidase
   N-Acetyl-D-glucosamine(anhydrous)N-Acetylmuramyl-tetrapeptide + H2O -> D-Alanine + N-Acetyl-D-glucosamine(anhydrous)N-Acetylmuramyl-tripeptide  (cytosol)
   Genes: contig00001_433
   MetaNetX MNXR95547

13. N-Acetyl-D-glucosamine(anhydrous)N-Acetylmuramyl-tripeptide beta -1,4-N-acetylglucosaminidase
   N-Acetyl-D-glucosamine(anhydrous)N-Acetylmuramyl-tripeptide + H2O -> N-Acetyl-D-glucosamine + 1,6-anhydrous-N-Acetylmuramyl-tripeptide  (cytosol)
   MetaNetX MNXR95544

14. N-acetylglucosamine kinase, EC 2.7.1.59
   N-Acetyl-D-glucosamine + ATP -> N-Acetyl-D-glucosamine 6-phosphate + ADP + H+  (cytosol)
   Rhea 17417, 17418; KEGG R01201; MetaNetX MNXR95249

15. Anhydrous-N-Acetylmuramyl-tripeptide amidase
   1,6-anhydrous-N-Acetylmuramyl-tripeptide + H2O -> L-alanine-D-glutamate-meso-2,6-diaminoheptanedioate + 1,6-anhydrous-N-Acetylmuramate  (cytosol)
   MetaNetX MNXR95792

16. 1,6-anhydrous-N-Acetylmuramate kinase
   1,6-anhydrous-N-Acetylmuramate + ATP + H2O -> N-acetylmuramate 6-phosphate + ADP + H+  (cytosol)
   MetaNetX MNXR95840

17. N-Acetyl-D-glucosamine(anhydrous)N-Acetylmuramyl-tetrapeptide beta -1,4-N-acetylglucosaminidase
   N-Acetyl-D-glucosamine(anhydrous)N-Acetylmuramyl-tetrapeptide + H2O -> N-Acetyl-D-glucosamine + 1,6-anhydrous-N-Acetylmuramyl-tetrapeptide  (cytosol)
   MetaNetX MNXR95548

18. Anhydrous-N-Acetylmuramyl-tetrapeptide L,D-carboxypeptidase
   1,6-anhydrous-N-Acetylmuramyl-tetrapeptide + H2O -> D-Alanine + 1,6-anhydrous-N-Acetylmuramyl-tripeptide  (cytosol)
   Genes: contig00001_433
   MetaNetX MNXR95794

19. Murein D,D-endopeptidase (murein4px4p) (periplasm)
   H2O + Two disacharide linked murein units, tetrapeptide corsslinked tetrapeptide (A2pm->D-ala) (middle of chain) -> Two linked disacharide tetrapeptide murein units (uncrosslinked, middle of chain)  (periplasm)
   Genes: contig00001_996
   MetaNetX MNXR143210

20. Murein lytic transglycosylase (murein4p4p) (periplasm)
   Two linked disacharide tetrapeptide murein units (uncrosslinked, middle of chain) -> 2 N-Acetyl-D-glucosamine(anhydrous)N-Acetylmuramyl-tetrapeptide  (periplasm)
   Genes: contig00001_280
   MetaNetX MNXR143245

21. Murein L,D-endopeptidase (murein5px3p) (periplasm)
   H2O + Two disacharide linked murein units, pentapeptide corsslinked tripeptide (A2pm->A2pm) (middle of chain) -> Two linked disacharide pentapeptide and tripeptide murein units (uncrosslinked, middle of chain)  (periplasm)
   Genes: contig00001_2152 or contig00001_820
   MetaNetX MNXR143243

22. Murein lytic transglycosylase (murein4p3p) (periplasm)
   Two linked disacharide tetrapeptide and tripeptide murein units (uncrosslinked, middle of chain) -> N-Acetyl-D-glucosamine(anhydrous)N-Acetylmuramyl-tripeptide + N-Acetyl-D-glucosamine(anhydrous)N-Acetylmuramyl-tetrapeptide  (periplasm)
   Genes: contig00001_280
   MetaNetX MNXR143246

23. N-Acetyl-D-glucosamine(anhydrous)N-Acetylmuramyl-tripeptide amidase (periplasm)
   N-Acetyl-D-glucosamine(anhydrous)N-Acetylmuramyl-tripeptide + H2O -> L-alanine-D-glutamate-meso-2,6-diaminoheptanedioate + N-Acetyl-D-glucosamine(anhydrous)N-Acetylmuramic acid  (periplasm)
   MetaNetX MNXR95543

24. Tripeptide (LalaDgluMdap) transport via ABC system (periplasm)
   L-alanine-D-glutamate-meso-2,6-diaminoheptanedioate [periplasm] + ATP [cytosol] + H2O [cytosol] -> L-alanine-D-glutamate-meso-2,6-diaminoheptanedioate [cytosol] + ADP [cytosol] + H+ [cytosol] + Phosphate [cytosol]
   Genes: contig00001_265 and contig00001_436
   MetaNetX MNXR94970

25. Murein lytic transglycosylase (murein3p3p) (periplasm)
   Two linked disacharide tripeptide murein units (uncrosslinked, middle of chain) -> 2 N-Acetyl-D-glucosamine(anhydrous)N-Acetylmuramyl-tripeptide  (periplasm)
   Genes: contig00001_280
   MetaNetX MNXR143247

Subsystem: Murein Recycling